Lysine metabolism in Escherichia coli TA143
Subsystem of AGORA2 Escherichia coli TA143, a genome-scale metabolic model of Escherichia coli TA143, version 2.01. It holds 15 reactions and 12 genes.

1. 4-hydroxy-tetrahydrodipicolinate synthase (4HTHDS)
   L-Aspartate 4-semialdehyde + Pyruvate <-> 4-hydroxy-tetrahydrodipicolinate + Water + proton  (cytosol)
   Genes: 656437.3.2802.peg

2. 4-hydroxy-tetrahydrodipicolinate reductase (4HTHDR)
   4-hydroxy-tetrahydrodipicolinate + proton + Nicotinamide adenine dinucleotide - reduced <-> Water + Nicotinamide adenine dinucleotide + 2,3,4,5-Tetrahydrodipicolinate  (cytosol)
   Genes: 656437.3.82.peg

3. tetrahydrodipicolinate succinylase (THDPS), EC 2.3.1.117
   Water + Succinyl-CoA + 2,3,4,5-Tetrahydrodipicolinate -> Coenzyme A + N-Succinyl-2-L-amino-6-oxoheptanedioate  (cytosol)
   Genes: 656437.3.233.peg

4. succinyldiaminopimelate transaminase (SDPTA), EC 2.6.1.17
   2-Oxoglutarate + N-Succinyl-LL-2,6-diaminoheptanedioate <-> L-glutamate + N-Succinyl-2-L-amino-6-oxoheptanedioate  (cytosol)
   Genes: 656437.3.3773_8.peg

5. 5-aminopentanoate:2-oxoglutarate aminotransferase (APTNAT), EC 2.6.1.48
   5-Aminopentanoate + 2-Oxoglutarate <-> L-glutamate + 5-Oxopentanoate  (cytosol)

6. glutarate-semialdehyde:NAD+ oxidoreductase (OXPTNDH), EC 1.2.1.20
   Water + Nicotinamide adenine dinucleotide + 5-Oxopentanoate <-> Glutarate + 2 proton + Nicotinamide adenine dinucleotide - reduced  (cytosol)

7. glutaryl-CoA synthetase (GLCOAS), EC 6.2.1.6
   ATP + Coenzyme A + Glutarate -> ADP + glutaryl-CoA(5-) + hydrogenphosphate  (cytosol)

8. N-acetyl-L,L-diaminopimelate deacetylase (DAPDA), EC 3.5.1.47
   Water + N6-Acetyl-LL-2,6-diaminoheptanedioate <-> LL-2,6-Diaminoheptanedioate + Acetate  (cytosol)
   Genes: 656437.3.4293_17.peg

9. diaminopimelate epimerase (DAPE), EC 5.1.1.7
   LL-2,6-Diaminoheptanedioate <-> meso-2,6-Diaminoheptanedioate  (cytosol)
   Genes: ECMG_RS02985

10. diaminopimelate decarboxylase (DAPDC), EC 4.1.1.20
   meso-2,6-Diaminoheptanedioate + proton -> Carbon dioxide + L-lysine  (cytosol)
   Genes: 656437.3.2425_21.peg or 656437.3.4310_22.peg

11. Lysine 2,3-aminomutase (EC 5.4.3.2) (LYSAM)
   L-lysine <-> (3S)-3,6-Diaminohexanoate  (cytosol)
   Genes: ECMG_RS01340

12. lysine decarboxylase (LYSDC), EC 4.1.1.18
   proton + L-lysine -> 1,5-Diaminopentane + Carbon dioxide  (cytosol)
   Genes: ECMG_RS01415 or ECMG_RS20810

13. Cadaverine aminotranferase (DAPAT)
   1,5-Diaminopentane + 2-Oxoglutarate -> L-glutamate + Water + proton + Piperideine  (cytosol)

14. Piperideine dehydrogenase (PPRDNDH), EC 1.5.1
   2 Water + Nicotinamide adenine dinucleotide + Piperideine -> 5-Aminopentanoate + proton + Nicotinamide adenine dinucleotide - reduced  (cytosol)

15. succinyl-diaminopimelate desuccinylase (SDPDS), EC 3.5.1.18
   Water + N-Succinyl-LL-2,6-diaminoheptanedioate -> LL-2,6-Diaminoheptanedioate + Succinate  (cytosol)
   Genes: 656437.3.2794.peg

Genes: 656437.3.82.peg, 656437.3.2802.peg, 656437.3.4293_17.peg, 656437.3.2425_21.peg, 656437.3.4310_22.peg, ECMG_RS02985, ECMG_RS01340, ECMG_RS01415, ECMG_RS20810, 656437.3.2794.peg, 656437.3.3773_8.peg, 656437.3.233.peg